Vitamin A metabolism in Escherichia coli O103H2 str CVM9450
Subsystem of AGORA2 Escherichia coli O103H2 str CVM9450, a genome-scale metabolic model of Escherichia coli O103H2 str CVM9450, version 2.01. It holds 6 reactions and 12 genes.

1. Retinol Dehydrogenase (All-Trans), EC 1.1.1.1, 1.1.1.105
   NAD+ + All-trans-Retinol <-> H+ + NADH + All-trans-Retinal  (cytosol)
   Genes: WP_000737339.1 or BD93_RS14035 or BD93_RS23350 or BD93_RS11310 or WP_000855625.1 or BD93_RS02545 or BD93_RS09655

2. Retinal Dehydrogenase, EC 1.2.1.36
   H2O + NAD+ + All-trans-Retinal -> 2 H+ + NADH + all-trans-retinoate  (cytosol)
   Genes: BD93_RS06320

3. Retinol Isomerase (11-Cis), EC 5.2.1.7
   All-trans-Retinol <-> 11-cis-retinol  (cytosol)
   Genes: WP_001216325.1

4. Long-Chain-Alcohol O-Fatty-Acyltransferase, EC 2.3.1.75, 2.3.1.76, 2.3.1.135
   Palmitoyl-CoA (n-C16:0CoA) + 11-cis-retinol <-> 11-Cis-Retinyl-Palmitate + CoA  (cytosol)
   Genes: BD93_RS11895 or WP_000086722.1 or WP_000582985.1

5. Acyl-CoA:retinol O-acyltransferase
   Acyl coenzyme A + All-trans-Retinol <-> Retinyl Ester + CoA + H+  (cytosol)
   Genes: WP_000086722.1 or WP_000582985.1 or BD93_RS11895

6. retinal:NAD+ oxidoreductase
   9-cis-Retinal + H2O + NAD+ <-> 9-cis-retinoate + 2 H+ + NADH  (cytosol)
   Genes: BD93_RS06320

Genes: BD93_RS11895, WP_000086722.1, WP_000582985.1, BD93_RS06320, WP_000737339.1, BD93_RS14035, BD93_RS23350, BD93_RS11310, WP_000855625.1, BD93_RS02545, BD93_RS09655, WP_001216325.1